One subsystem of Gut microbiome atlas model msp_0129, a genome-scale metabolic model of [Clostridium] sp. CAG:58 (metagenomic species pangenome msp_0129): 6 reactions.
The model file names no subsystems; reactions are grouped by the subsystem or pathway that their identifiers have in BiGG, VMH, KEGG or MetaCyc, so a group may be only a fragment of its pathway.

1. 1,2-Dichloroethane halidohydrolase, EC 3.8.1.5
   H2O + Dutch liquid ⇌ H+ + Cl- + 2-Chloroethanol  (cytosol)

2. trans-1,3-Dichloropropene chlorohydrolase, EC 3.8.1.5
   H2O + trans-1,3-Dichloropropene ⇌ H+ + Cl- + trans-3-Chloro-2-propene-1-ol  (cytosol)

3. cis-1,3-Dichloropropene chlorohydrolase, EC 3.8.1.5
   H2O + cis-1,3-Dichloropropene ⇌ H+ + Cl- + cis-3-Chloro-2-propene-1-ol  (cytosol)

4. cis-3-Chloro-2-propene-1-ol:NAD+ oxidoreductase, EC 1.1.1.1
   NAD + cis-3-Chloro-2-propene-1-ol ⇌ NADH + H+ + cis-3-Chloroallyl aldehyde  (cytosol)

5. trans-3-Chloro-2-propene-1-ol:NAD+ oxidoreductase, EC 1.1.1.1
   NAD + trans-3-Chloro-2-propene-1-ol ⇌ NADH + H+ + 3-Chloroallyl aldehyde  (cytosol)

6. rxn06926, EC 1.18.6.1
   H2O + ATP + H+ + Ethyne + Reducedferredoxin ⇌ ADP + Phosphate + Ethylene + Oxidizedferredoxin  (cytosol)

Subsystem: Chloroalkane and chloroalkene degradation